Path2Models BMID000000141513: Glycerophospholipid metabolism
Organism: Thermomonospora curvata (strain ATCC 19995 / DSM 43183 / JCM 3096 / NCIMB 10081)
12 reactions and 21 genes.
The model assigns no subsystems; reactions are grouped by the KEGG pathway of their KEGG reaction, so a group may be only a fragment of its pathway. Arrows are two-way because the pipeline did not curate directions.

1. sn-Glycero-3-phosphoethanolamine glycerophosphohydrolase, EC 3.1.4.2, 3.1.4.46
   H2O + sn-glycero-3-phosphoethanolamine zwitterion ⇌ H(+) + ethanolamine + sn-glycerol 3-phosphate(2-)  (intracellular)
   Genes: Tcur_0177 or Tcur_0199 or Tcur_2374 or Tcur_4112
   KEGG R01470

2. acyl-CoA:sn-glycerol-3-phosphate 1-O-acyltransferase, EC 2.3.1.15
   CoA + 1-acyl-sn-glycerol 3-phosphate ⇌ acyl-CoA + sn-glycerol 3-phosphate(2-)  (intracellular)
   Genes: Tcur_0854
   KEGG R00851

3. acyl-CoA:1-acyl-sn-glycerol-3-phosphate 2-O-acyltransferase, EC 2.3.1.51
   a 1,2-diacylglycerol-3-phosphate + CoA ⇌ 1-acyl-sn-glycerol 3-phosphate + acyl-CoA  (intracellular)
   Genes: Tcur_0187 or Tcur_3044
   KEGG R02241

4. sn-Glycerol-3-phosphate:NAD+ 2-oxidoreductase, EC 1.1.1.261, 1.1.1.8, 1.1.1.94
   H(+) + NADH(2-) + glycerone phosphate ⇌ sn-glycerol 3-phosphate(2-) + NAD(+)  (intracellular)
   Genes: Tcur_3456
   KEGG R00842

5. sn-Glycerol-3-phosphate:NADP+ 2-oxidoreductase, EC 1.1.1.261, 1.1.1.94
   H(+) + NADPH + glycerone phosphate ⇌ NADP(+) + sn-glycerol 3-phosphate(2-)  (intracellular)
   Genes: Tcur_3456 or MetaCyc_GHHD_3515_MONOMER
   KEGG R00844

6. sn-Glycerol-3-phosphate:(acceptor) 2-oxidoreductase, EC 1.1.5.3, 1.1.99.5
   H(+) + sn-glycerol 3-phosphate(2-) + FAD ⇌ H(+) + FADH2 + glycerone phosphate  (intracellular)
   Genes: Tcur_1796 or Tcur_4251
   KEGG R00848

7. sn-Glycerol-1-phosphate:NADP 2-oxidoreductase, EC 1.1.1.261
   H(+) + NADPH + glycerone phosphate ⇌ sn-glycerol 1-phosphate(2-) + NADP(+)  (intracellular)
   Genes: MetaCyc_GHHD_4173_MONOMER
   KEGG R05680

8. sn-Glycero-3-phosphocholine glycerophosphohydrolase, EC 3.1.4.2, 3.1.4.46
   H2O + L-alpha-glycerophosphocholine ⇌ H(+) + sn-glycerol 3-phosphate(2-) + choline  (intracellular)
   Genes: Tcur_0177 or Tcur_0199 or Tcur_2374 or Tcur_4112
   KEGG R01030

9. CDP-diacylglycerol:sn-glycerol-3-phosphate 3-phosphatidyltransferase, EC 2.7.8.5
   H(+) + CMP + 3-(3-sn-phosphatidyl)-sn-glycerol 1-phosphate ⇌ a CDP-diacylglycerol + sn-glycerol 3-phosphate(2-)  (intracellular)
   Genes: Tcur_2100 or Tcur_2438 or Tcur_3305 or MetaCyc_GHHD_3361_MONOMER
   KEGG R01801

10. CTP:phosphatidate cytidyltransferase, EC 2.7.7.41
   H(+) + diphosphate(3-) + a CDP-diacylglycerol ⇌ H(+) + a 1,2-diacylglycerol-3-phosphate + CTP(3-)  (intracellular)
   Genes: Tcur_3406 or MetaCyc_GHHD_3462_MONOMER
   KEGG R01799

11. ATP:1,2-diacylglycerol 3-phosphotransferase, EC 2.7.1.107
   H(+) + a 1,2-diacylglycerol-3-phosphate + ADP ⇌ ATP + 1,2-diacyl-sn-glycerol  (intracellular)
   Genes: MetaCyc_GHHD_1836_MONOMER or MetaCyc_GHHD_1872_MONOMER or MetaCyc_GHHD_3754_MONOMER
   KEGG R02240

12. Phosphatidylglycerophosphate phosphohydrolase, EC 3.1.3.27
   H2O + 3-(3-sn-phosphatidyl)-sn-glycerol 1-phosphate ⇌ sn-glycerol 3-phosphate(2-) + phosphate  (intracellular)
   KEGG R02029

Genes: Tcur_0187, Tcur_3044, Tcur_0854, Tcur_0177, Tcur_0199, Tcur_2374, Tcur_4112, Tcur_3456, MetaCyc_GHHD_3515_MONOMER, Tcur_1796, Tcur_4251, Tcur_3406, MetaCyc_GHHD_3462_MONOMER, Tcur_2100, Tcur_2438, Tcur_3305, MetaCyc_GHHD_3361_MONOMER, MetaCyc_GHHD_4173_MONOMER, MetaCyc_GHHD_1836_MONOMER, MetaCyc_GHHD_1872_MONOMER, MetaCyc_GHHD_3754_MONOMER